Phenylalanine metabolism in Homo sapiens
Subsystem of blankName (saracardoso/Metabolic_Models), a genome-scale metabolic model of Homo sapiens. It holds 6 reactions and 3 genes.

reaction | equation | compartment | EC | gene rule | PMID
Phenylalanine Transaminase, Mitochondrial | AKG + phenylalanine <-> glutamate + phenylpyruvate | mitochondria | 2.6.1.58 | GOT2 or TAT | -
Formation of Phenyl-Lactate | NAD+ + Phenyllactate -> H+ + NADH + phenylpyruvate | cytosol | 1.1.1.28 | - | - Closed in the default model.
Hydroxylation of 3- (3-Hydroxyphenyl)Propionate | H+ + NADPH + O2 + 3-(3-Hydroxy-Phenyl)Propionate -> H2O + NADP+ + 3-(3-Hydroxy-Phenyl)Propionate Hydroxy Derivative | cytosol | 3.1.1.4 | - | 11375750
Glucuronidation of 3- (3-Hydroxyphenyl)Propionate Hydroxy Derivative | UDP-glucuronate + 3-(3-Hydroxy-Phenyl)Propionate Hydroxy Derivative -> H+ + UDP + 3-(3-Hydroxy-Phenyl)Propionate Hydroxy Derivative Glucuronide | cytosol | - | - | 11375750
Phenylacetate Coenzyme A Ligase, Mitochondrial | ATP + CoA + phenylacetate -> AMP + PPi + phenylacetyl-CoA | mitochondria | - | - | - Closed in the default model.
Glycine-N-Acetyltransferase | glycine + phenylacetyl-CoA -> CoA + H+ + phenylacetylglycine | mitochondria | - | GLYAT | 18854818, 21591676 Closed in the default model.

Genes: GOT2, TAT, GLYAT